MEint885 (celawson87/reverseEcology): Terpenoid backbone biosynthesis
Organism: an organism or community that the file does not name
3 reactions and 3 genes.
The model file names no subsystems; reactions are grouped by the subsystem or pathway that their identifiers have in BiGG, VMH, KEGG or MetaCyc, so a group may be only a fragment of its pathway.

reaction | equation | compartment | EC | gene rule | PMID
ATP: 4-(Cytidine 5'-diphospho)-2-C-methyl-D-erythritol | ATP + 4--cytidine5-diphospho-2-C-methyl-D-erythritol ⇌ ADP + 2-phospho-4--cytidine5-diphospho-2-C-methyl-D-erythritol | cytosol | 2.7.1.148 | MEint885_CDS_194 | -
di-trans,poly-cis-Decaprenyl-diphosphate:isopentenyl-diphosphate | 7 Isopentenyldiphosphate + trans,trans,cis-Geranylgeranyl diphosphate → 7 PPi + Bactoprenyl diphosphate | cytosol | 2.5.1.31 | MEint885_CDS_293 | -
1-Deoxy-D-xylulose-5-phosphate isomeroreductase | NADP + 2-C-methyl-D-erythritol4-phosphate ⇌ NADPH + H+ + 1-deoxy-D-xylulose5-phosphate | cytosol | 1.1.1.267 | MEint885_CDS_715 | -

Genes: MEint885_CDS_194, MEint885_CDS_293, MEint885_CDS_715